# Citrate cycle (TCA cycle) - Bifidobacterium bifidum PRL2010
KEGG pathway bbp00020
Organism: Bifidobacterium bifidum PRL2010 (Prokaryotes > Bacteria > Actinomycetota > Bifidobacterium)
The steps and any description are KEGG's general ones. This genome's genes are matched to them by orthology.
Class: Metabolism > Carbohydrate metabolism

[Citrate cycle, first carbon oxidation, oxaloacetate => 2-oxoglutarate (module M00010, complete in this genome)]
Step 1: Oxaloacetate + Acetyl-CoA <=> Citrate. Citrate + CoA <=> Acetyl-CoA + H2O + Oxaloacetate (R00351, EC 2.3.3.1). Catalysed by citrate synthase: gltA (BBPR_1376).
Step 2: Citrate <=> Isocitrate. Citrate <=> cis-Aconitate + H2O (R01325, EC 4.2.1.3). Catalysed by aconitate hydratase A / 2-methylisocitrate dehydratase: acn (BBPR_0620). Then: Isocitrate <=> cis-Aconitate + H2O (R01900, EC 4.2.1.3). Catalysed by aconitate hydratase A / 2-methylisocitrate dehydratase: acn. Alternatively: Citrate <=> Isocitrate (R01324, EC 4.2.1.3). Catalysed by aconitate hydratase A / 2-methylisocitrate dehydratase: acn.
Step 3: Isocitrate => 2-Oxoglutarate. Isocitrate + NADP+ <=> Oxalosuccinate + NADPH + H+ (R01899, EC 1.1.1.42). Catalysed by isocitrate dehydrogenase: icdA (BBPR_1073). Then: Oxalosuccinate <=> 2-Oxoglutarate + CO2 (R00268, EC 1.1.1.42). Catalysed by isocitrate dehydrogenase: icdA. Alternatively: Isocitrate + NADP+ <=> 2-Oxoglutarate + CO2 + NADPH + H+ (R00267, EC 1.1.1.42). Catalysed by isocitrate dehydrogenase: icdA.

[Citrate cycle (TCA cycle, Krebs cycle) (module M00009, partly present)]
Step 1: Acetyl-CoA + Oxaloacetate <=> Citrate. Reaction R00351 (gltA), as in step 1 of module M00010.
Step 2: Citrate <=> Isocitrate. Reaction R01325 (acn), as in step 2 of module M00010. Then: Reaction R01900 (acn), as in step 2 of module M00010. Alternatively: Reaction R01324 (acn), as in step 2 of module M00010.
Step 3: Isocitrate => 2-Oxoglutarate. Reaction R01899 (icdA), as in step 3 of module M00010. Then: Reaction R00268 (icdA), as in step 3 of module M00010. Alternatively: Reaction R00267 (icdA), as in step 3 of module M00010.
Step 4: 2-Oxoglutarate + Enzyme N6-(lipoyl)lysine => [Dihydrolipoyllysine-residue succinyltransferase] S-succinyldihydrolipoyllysine. Reaction R00621 then R03316 or R01700. No gene is listed for this step.
Step 5: [Dihydrolipoyllysine-residue succinyltransferase] S-succinyldihydrolipoyllysine <=> Succinyl-CoA + Enzyme N6-(dihydrolipoyl)lysine. Reaction R02570. No gene is listed for this step.
Step 6: Enzyme N6-(dihydrolipoyl)lysine <=> Enzyme N6-(lipoyl)lysine. Enzyme N6-(dihydrolipoyl)lysine + NAD+ <=> Enzyme N6-(lipoyl)lysine + NADH + H+ (R07618, EC 1.8.1.4). Catalysed by dihydrolipoyl dehydrogenase: pdhD (BBPR_0690).
Step 7: Succinyl-CoA <=> Succinate. ATP + Succinate + CoA <=> ADP + Orthophosphate + Succinyl-CoA (R00405, EC 6.2.1.5). Catalysed by succinyl-CoA synthetase alpha subunit: sucD (BBPR_1008); succinyl-CoA synthetase beta subunit: sucC (BBPR_1009).
Step 8: Succinate <=> Fumarate. Quinone + Succinate <=> Hydroquinone + Fumarate (R02164, EC 1.3.5.1). Catalysed by succinate dehydrogenase flavoprotein subunit: sdhA (BBPR_1217); succinate dehydrogenase iron-sulfur subunit: sdhB (BBPR_1222).
Step 9: Fumarate <=> (S)-Malate. Reaction R01082. No gene is listed for this step.
Step 10: (S)-Malate => Oxaloacetate. Reaction R00342 or R00361. No gene is listed for this step.

[Modules complete in this genome]
  Citrate cycle, first carbon oxidation, oxaloacetate => 2-oxoglutarate (M00010)
